Tyrosine metabolism in Bacillus cereus (strain ATCC 10987)
Subsystem of Path2Models BMID000000141421, a genome-scale metabolic model of Bacillus cereus (strain ATCC 10987). It holds 23 reactions and 26 genes.
The model assigns no subsystems; reactions are grouped by the KEGG pathway of their KEGG reaction, so a group may be only a fragment of its pathway. Arrows are two-way because the pipeline did not curate directions.

1. Succinate-semialdehyde:NADP+ oxidoreductase (MNXR4910_i), EC 1.2.1.16, 1.2.1.79
   2 H(+) + succinate(2-) + NADPH <-> 4-oxobutanoate + H2O + NADP(+)  (intracellular)
   Genes: BCE_0356
   KEGG R00714

2. Succinate-semialdehyde:NAD+ oxidoreductase (MNXR4909_i), EC 1.2.1.16, 1.2.1.24
   2 H(+) + NADH(2-) + succinate(2-) <-> 4-oxobutanoate + H2O + NAD(+)  (intracellular)
   Genes: BCE_0356
   KEGG R00713

3. 3,4-dihydroxyphenylethyleneglycol:NAD+ oxidoreductase (MNXR111_i), EC 1.1.1.1
   3,4-dihydroxyphenylethyleneglycol + NAD(+) <-> H(+) + NADH(2-) + 3,4-dihydroxymandelaldehyde  (intracellular)
   Genes: BCE_0198 or BCE_0742 or BCE_0877 or BCE_1099 or BCE_2252 or BCE_2296 or BCE_2604 or BCE_3145 or BCE_3521 or BCE_4453
   KEGG R04880

4. 4-[(1R)-2-Amino-1-hydroxyethyl]-1,2-benzenediol:oxygen oxidoreductase(deaminating)(flavin-containing) (MNXR54918_i), EC 1.4.3.4
   H(+) + H2O + dioxygen + noradrenaline <-> H(+) + NH4(+) + 3,4-dihydroxymandelaldehyde + hydrogen peroxide  (intracellular)
   Genes: BCE_2008 or BCE_2098
   KEGG R02532

5. 4-[(1R)-1-Hydroxy-2-(methylamino)ethyl]-1,2-benzenediol:oxygen oxidoreductase(deaminating)(flavin-containing) (MNXR54917_i), EC 1.4.3.4
   H2O + R-adrenaline + dioxygen <-> 3,4-dihydroxymandelaldehyde + hydrogen peroxide + methylammonium  (intracellular)
   Genes: BCE_2008 or BCE_2098
   KEGG R02919

6. L-Metanephrine:oxygen oxidoreductase (deaminating) (flavin-containing) (MNXR56292_i), EC 1.4.3.4
   H(+) + H2O + dioxygen + Metanephrine <-> H(+) + 3-methoxy-4-hydroxyphenylglycolaldehyde + hydrogen peroxide + methylammonium  (intracellular)
   Genes: BCE_2008 or BCE_2098
   KEGG R04894

7. L-Normetanephrine:oxygen oxidoreductase (deaminating) (copper-containing) (MNXR55694_i), EC 1.4.3.4
   H2O + dioxygen + L-Normetanephrine <-> NH4(+) + 3-methoxy-4-hydroxyphenylglycolaldehyde + hydrogen peroxide  (intracellular)
   Genes: BCE_2008 or BCE_2098
   KEGG R04893

8. 4-(2-Aminoethyl)-1,2-benzenediol:oxygen oxidoreductase(deaminating)(flavin-containing) (MNXR222_i), EC 1.4.3.21, 1.4.3.4, 1.4.3.6, 1.4.9.2
   H2O + dopamine + dioxygen <-> 3,4-dihydroxyphenylacetaldehyde + NH4(+) + hydrogen peroxide  (intracellular)
   Genes: BCE_2008 or BCE_2098
   KEGG R04300

9. 3-Methoxytyramine:oxygen oxidoreductase (deaminating) (copper-containing) (MNXR179_i), EC 1.4.3.4
   H2O + 3-methoxytyramine + dioxygen <-> NH4(+) + hydrogen peroxide + (4-hydroxy-3-methoxyphenyl)acetaldehyde  (intracellular)
   Genes: BCE_2008 or BCE_2098
   KEGG R04890

10. Tyramine:oxygen oxidoreductase(deaminating)(flavin-containing) (MNXR5174_i), EC 1.4.3.21, 1.4.3.22, 1.4.3.4, 1.4.3.6, 1.4.9.2
   H2O + dioxygen + tyramine <-> NH4(+) + hydrogen peroxide + (4-hydroxyphenyl)acetaldehyde  (intracellular)
   Genes: BCE_2008 or BCE_2098
   KEGG R02382

11. L-Tyrosine:oxygen oxidoreductase (deaminating) (MNXR14134_i), EC 1.4.3.2
   H(+) + H2O + dioxygen + L-tyrosine zwitterion <-> H(+) + NH4(+) + 3-(4-hydroxyphenyl)pyruvate + hydrogen peroxide  (intracellular)
   Genes: BCE_1645 or BCE_1674 or BCE_2996
   KEGG R00729

12. 4-Hydroxyphenylpyruvate:oxygen oxidoreductase (hydroxylating,decarboxylating) (MNXR120_i), EC 1.13.11.27
   CO(2) + homogentisate <-> 3-(4-hydroxyphenyl)pyruvate + dioxygen  (intracellular)
   Genes: BCE_0260
   KEGG R02521

13. L-tyrosine:2-oxoglutarate aminotransferase (MNXR32524_i), EC 2.6.1.1, 2.6.1.5, 2.6.1.57, 2.6.1.9
   2-oxoglutarate + L-tyrosine zwitterion <-> 3-(4-hydroxyphenyl)pyruvate + L-glutamate  (intracellular)
   Genes: BCE_1674 or BCE_1645 or BCE_2996
   KEGG R00734

14. L-tyrosine:pyruvate aminotransferase (MNXR18726_i), EC 2.6.1.58
   pyruvate + L-tyrosine zwitterion <-> 3-(4-hydroxyphenyl)pyruvate + L-alanine zwitterion  (intracellular)
   Genes: BCE_1645 or BCE_1674 or BCE_2996
   KEGG R09254

15. Homogentisate:oxygen 1,2-oxidoreductase (decyclizing) (MNXR2959_i), EC 1.13.11.5
   H(+) + 4-maleylacetoacetate <-> homogentisate + dioxygen  (intracellular)
   Genes: BCE_0262
   KEGG R02519

16. 4-hydroxyphenylacetate,NADH:oxygen oxidoreductase (3-hydroxylating) (MNXR10295_i), EC 1.14.14.9
   H2O + (3,4-dihydroxyphenyl)acetate + NAD(+) <-> H(+) + NADH(2-) + dioxygen + 4-hydroxyphenylacetate  (intracellular)
   Genes: BCE_2148 or BCE_2601
   KEGG R02698

17. 3-Hydroxyphenylacetate,NADH:oxygen oxidoreductase (3-hydroxylating) (MNXR15304_i), EC 1.14.14.9
   H2O + (3,4-dihydroxyphenyl)acetate + NAD(+) <-> H(+) + NADH(2-) + 3-hydroxyphenylacetate + dioxygen  (intracellular)
   Genes: BCE_2148 or BCE_2601
   KEGG R03299

18. 5,6-dihydroxyindole:oxygen oxidoreductase (MNXR59729_i), EC 1.14.18.1
   2 H2O + 2 indole-5,6-quinone <-> 2 5,6-dihydroxyindole + dioxygen  (intracellular)
   Genes: BCE_A0211
   KEGG R04884

19. L-Tyrosine,L-dopa:oxygen oxidoreductase (MNXR5622_i), EC 1.10.3.1, 1.14.18.1
   L-dopa zwitterion + dioxygen + L-tyrosine zwitterion <-> L-dopaquinone zwitterion + H2O + L-dopa zwitterion  (intracellular)
   Genes: BCE_A0211
   KEGG R02078

20. 1,2-Benzenediol:oxygen oxidoreductase (MNXR55970_i), EC 1.10.3.1, 1.14.18.1
   dioxygen + 2 L-tyrosine zwitterion <-> 2 L-dopa zwitterion  (intracellular)
   Genes: BCE_A0211
   KEGG R00031, R00731

21. L-Tyrosine,tetrahydrobiopterin:oxygen oxidoreductase (3-hydroxylating) (MNXR5581_i), EC 1.14.16.2
   5,6,7,8-tetrahydrobiopterin + dioxygen + L-tyrosine zwitterion <-> H2O + D-erythro-7,8-dihydrobiopterin + L-dopa zwitterion  (intracellular)
   Genes: BCE_A0211
   KEGG R01815

22. R04777 (MNXR59710_i), EC 2.3.1.-
   H(+) + CoA + p-Hydroxyphenylacetylglycine <-> glycine + 4-Hydroxyphenylacetyl-CoA  (intracellular)
   Genes: BCE_1465 or BCE_2179
   KEGG R04777

23. R03943 (MNXR41372_i), EC 2.1.1.-
   H(+) + S-adenosyl-L-homocysteine + Hordenine <-> S-adenosyl-L-methionine + N-methyltyraminium  (intracellular)
   Genes: BCE_0542 or BCE_2045 or BCE_5071
   KEGG R03943

Genes: BCE_0260, BCE_0356, BCE_2008, BCE_2098, BCE_0198, BCE_0742, BCE_0877, BCE_1099, BCE_2252, BCE_2296, BCE_2604, BCE_3145, BCE_3521, BCE_4453, BCE_0262, BCE_2148, BCE_2601, BCE_1674, BCE_1645, BCE_2996, BCE_1465, BCE_2179, BCE_A0211, BCE_0542, BCE_2045, BCE_5071